A KEGG organism pathway
Organism: Xanthomonas oryzae pv. oryzae PXO99A (Prokaryotes > Bacteria > other Gammaproteobacteria > Xanthomonas)
The steps and any description are KEGG's general ones. This genome's genes are matched to them by orthology.

## Reaction sequence 1 (genes listed for only part of it)
1. Acetyl-CoA + Oxaloacetate <=> Citrate. Citrate + CoA <=> Acetyl-CoA + H2O + Oxaloacetate (R00351, EC 2.3.3.1). Catalysed by citrate synthase: gltA (PXO_02359).
2. Citrate <=> cis-Aconitate. Citrate <=> cis-Aconitate + H2O (R01325, EC 4.2.1.3). Catalysed by aconitate hydratase: rpfA (PXO_00064); aconitate hydratase 2 / 2-methylisocitrate dehydratase: acnB (PXO_00061).
3. cis-Aconitate <=> Isocitrate. Isocitrate <=> cis-Aconitate + H2O (R01900, EC 4.2.1.3). Catalysed by aconitate hydratase: rpfA; aconitate hydratase 2 / 2-methylisocitrate dehydratase: acnB.
4. Isocitrate => Glyoxylate. Reaction R00479. No gene is listed for this step.
5. Acetyl-CoA + Glyoxylate => (S)-Malate. Reaction R00472 or R00473 then R10612. No gene is listed for this step.
6. (S)-Malate <=> Oxaloacetate. (S)-Malate + NAD+ <=> Oxaloacetate + NADH + H+ (R00342, EC 1.1.1.37). Catalysed by malate dehydrogenase: PXO_02545.

## Further reactions
Acetyl-CoA => Acetoacetyl-CoA. 2 Acetyl-CoA <=> CoA + Acetoacetyl-CoA (R00238, EC 2.3.1.9). Catalysed by acetyl-CoA C-acetyltransferase: PXO_04228, PXO_01744.
Acetoacetyl-CoA => (R)-3-Hydroxybutanoyl-CoA. (R)-3-Hydroxybutanoyl-CoA + NADP+ <=> Acetoacetyl-CoA + NADPH + H+ (R01977, EC 1.1.1.36). Catalysed by acetoacetyl-CoA reductase: PXO_00406, PXO_02411.
(2S)-Ethylmalonyl-CoA <=> (2R)-Ethylmalonyl-CoA (R09979, EC 5.1.99.1). Catalysed by methylmalonyl-CoA/ethylmalonyl-CoA epimerase: PXO_00580.
(S)-Methylmalonyl-CoA => (R)-Methylmalonyl-CoA. (R)-Methylmalonyl-CoA <=> (S)-Methylmalonyl-CoA (R02765, EC 5.1.99.1). Catalysed by methylmalonyl-CoA/ethylmalonyl-CoA epimerase: PXO_00580.
2-Phosphoglycolate => Glycolate. 2-Phosphoglycolate + H2O <=> Glycolate + Orthophosphate (R01334, EC 3.1.3.18). Catalysed by phosphoglycolate phosphatase: PXO_02117, gph (PXO_03140).
Hydrogen peroxide => Oxygen. 2 Hydrogen peroxide <=> Oxygen + 2 H2O (R00009, EC 1.11.1.6). Catalysed by catalase: katE (PXO_02109), PXO_02830, PXO_02864.
Glycine => L-Serine. 5,10-Methylenetetrahydrofolate + Glycine + H2O <=> Tetrahydrofolate + L-Serine (R00945, EC 2.1.2.1). Catalysed by glycine hydroxymethyltransferase: glyA (PXO_04405).
Hydroxypyruvate => D-Glycerate. D-Glycerate + NAD+ <=> Hydroxypyruvate + NADH + H+ (R01388, EC 1.1.1.81). Catalysed by glyoxylate/hydroxypyruvate/2-ketogluconate reductase: PXO_01261.
Hydroxypyruvate => D-Glycerate. D-Glycerate + NADP+ <=> Hydroxypyruvate + NADPH + H+ (R01392, EC 1.1.1.79, 1.1.1.81). Catalysed by glyoxylate/hydroxypyruvate/2-ketogluconate reductase: PXO_01261.
Glycine => Ammonia. Glycine + Tetrahydrofolate + NAD+ <=> 5,10-Methylenetetrahydrofolate + Ammonia + CO2 + NADH + H+ (R01221, EC 1.4.1.27). Catalysed by glycine cleavage system P protein (glycine dehydrogenase): gcvP (PXO_04482); dihydrolipoyl dehydrogenase: lpdA (PXO_01196), lpdA (PXO_03103); glycine cleavage system T protein (aminomethyltransferase): gcvT (PXO_01654); glycine cleavage system H protein: gcvH (PXO_01656).
Glycolate <=> Glyoxylate. Glycolate + NADP+ <=> Glyoxylate + NADPH + H+ (R00465, EC 1.1.1.79). Catalysed by glyoxylate/hydroxypyruvate/2-ketogluconate reductase: PXO_01261.
L-Glutamate => L-Glutamine. ATP + L-Glutamate + Ammonia <=> ADP + Orthophosphate + L-Glutamine (R00253, EC 6.3.1.2). Catalysed by glutamine synthetase: glnA (PXO_03568), PXO_00464, PXO_00463, PXO_01963.
D-Glycerate => 2-Phospho-D-glycerate. D-Glycerate + ATP <=> 2-Phospho-D-glycerate + ADP (R08572, EC 2.7.1.165). Catalysed by glycerate 2-kinase: PXO_03503.
Acetate => Acetyl-CoA. ATP + Acetate + CoA <=> AMP + Diphosphate + Acetyl-CoA (R00235, EC 6.2.1.1). Catalysed by acetyl-CoA synthetase: acsA (PXO_03257).
4-Hydroxy-2-oxoglutarate <=> Pyruvate + Glyoxylate (R00470, EC 4.1.3.42). Catalysed by 2-dehydro-3-deoxyphosphogluconate aldolase / (4S)-4-hydroxy-2-oxoglutarate aldolase: PXO_00612.
N-Formylderivatives => Formate. N-Formyl-L-glutamate + H2O <=> Formate + L-Glutamate (R00525, EC 3.5.1.68). Catalysed by N-formylglutamate deformylase: hutG (PXO_00728).
N-Formylderivatives => Formate. 10-Formyltetrahydrofolate + H2O <=> Formate + Tetrahydrofolate (R00944, EC 3.5.1.10). Catalysed by formyltetrahydrofolate deformylase: purU (PXO_03765).

This pathway is Glyoxylate and dicarboxylate metabolism - Xanthomonas oryzae pv. oryzae PXO99A.
KEGG pathway xop00630
Class: Metabolism > Carbohydrate metabolism

## Modules complete in this genome
Glycine cleavage system (M00621)
